Arginine and proline metabolism in Mycobacterium indicus pranii MTCC 9506
Subsystem of Path2Models BMID000000142069, a genome-scale metabolic model of Mycobacterium indicus pranii MTCC 9506. It holds 35 reactions and 30 genes.
The model assigns no subsystems; reactions are grouped by the KEGG pathway of their KEGG reaction, so a group may be only a fragment of its pathway. Arrows are two-way because the pipeline did not curate directions.

1. L-Glutamate:ammonia ligase (ADP-forming) (MNXR32767_i), EC 6.3.1.2
   H(+) + L-glutamine zwitterion + ADP + phosphate ⇌ NH4(+) + ATP + L-glutamate  (intracellular)
   Genes: MIP_03125 or MIP_03139 or MIP_04020 or MIP_05364

2. L-glutamate:NAD+ oxidoreductase (deaminating) (MNXR32818_i), EC 1.4.1.2, 1.4.1.3, 1.4.1.4
   H2O + NAD(+) + L-glutamate ⇌ H(+) + NADH(2-) + NH4(+) + 2-oxoglutarate  (intracellular)
   Genes: MIP_02479 or MIP_00459 or MIP_00460

3. L-Glutamate:NADP+ oxidoreductase (deaminating) (MNXR33333_i), EC 1.4.1.13, 1.4.1.2, 1.4.1.3, 1.4.1.4
   H2O + NADP(+) + L-glutamate ⇌ H(+) + NH4(+) + 2-oxoglutarate + NADPH  (intracellular)
   Genes: MIP_00459 or MIP_00460 or MIP_02479

4. 4-Guanidinobutanamide amidohydrolase (MNXR55041_i), EC 3.5.1.4
   H2O + 4-guanidiniumylbutanamide(1+) ⇌ 4-guanidinobutanoic acid zwitterion + NH4(+)  (intracellular)
   Genes: MIP_02106 or MIP_02836 or MIP_05408

5. N-Acetylputrescine:oxygen oxidoreductase(deaminating)(flavin-containing) (MNXR55048_i), EC 1.4.3.4
   H(+) + NH4(+) + 4-acetamidobutanal + hydrogen peroxide ⇌ H(+) + N-acetylputrescinium + H2O + dioxygen  (intracellular)
   Genes: MIP_01858 or MIP_03480 or MIP_05903

6. L-Arginine,NADPH:oxygen oxidoreductase (nitric-oxide-forming) (MNXR7577_i), EC 1.14.13.165, 1.14.13.39
   4 H2O + 2 L-citrulline zwitterion + 2 nitric oxide + 3 NADP(+) ⇌ H(+) + 4 dioxygen + 3 NADPH + 2 L-argininium(1+)  (intracellular)
   Genes: MIP_01636

7. 2-(Nomega-L-arginino)succinate arginine-lyase (fumarate-forming) (MNXR782_i), EC 4.3.2.1
   L-argininium(1+) + fumarate(2-) ⇌ (N(omega)-L-arginino)succinate(1-)  (intracellular)
   Genes: MIP_04341

8. L-Citrulline:L-aspartate ligase (AMP-forming) (MNXR783_i), EC 6.3.4.5
   H(+) + diphosphate(3-) + AMP + (N(omega)-L-arginino)succinate(1-) ⇌ L-citrulline zwitterion + ATP + L-aspartate(1-)  (intracellular)
   Genes: MIP_04342

9. Carbamoyl-phosphate:L-ornithine carbamoyltransferase (MNXR3940_i), EC 2.1.3.3
   H(+) + L-citrulline zwitterion + phosphate ⇌ L-ornithinium(1+) + carbamoyl phosphate(2-)  (intracellular)
   Genes: MIP_04344

10. N2-Acetyl-L-ornithine:L-glutamate N-acetyltransferase (MNXR33559_i), EC 2.3.1.35
   L-ornithinium(1+) + N-acetyl-L-glutamate(2-) ⇌ N(2)-acetyl-L-ornithine zwitterion + L-glutamate  (intracellular)
   Genes: MIP_04348

11. N2-Acetyl-L-ornithine amidohydrolase (MNXR437_i), EC 3.5.1.14, 3.5.1.16
   H2O + N(2)-acetyl-L-ornithine zwitterion ⇌ L-ornithinium(1+) + acetate  (intracellular)
   Genes: MIP_04348

12. L-ornithine ammonia-lyase (cyclizing; L-proline-forming) (MNXR3985_i), EC 4.3.1.12
   L-ornithinium(1+) ⇌ L-proline + NH4(+)  (intracellular)
   Genes: MIP_04246

13. L-Arginine iminohydrolase (MNXR777_i), EC 3.5.3.15, 3.5.3.6
   H2O + L-argininium(1+) ⇌ NH4(+) + L-citrulline zwitterion  (intracellular)
   Genes: MIP_01636

14. L-Glutamine amidohydrolase (MNXR32746_i), EC 1.4.1.13, 1.4.7.1, 3.5.1.2, 3.5.1.38, 4.3.3.6, 6.3.5.4, 6.3.5.5
   H2O + L-glutamine zwitterion ⇌ NH4(+) + L-glutamate  (intracellular)
   Genes: MIP_03125 or MIP_03139 or MIP_04020 or MIP_05364

15. (S)-1-pyrroline-5-carboxylate:NAD+ oxidoreductase (MNXR32068_i), EC 1.5.1.-, 1.5.1.12
   2 H2O + (S)-1-pyrroline-5-carboxylate + NAD(+) ⇌ H(+) + NADH(2-) + L-glutamate  (intracellular)
   Genes: MIP_01978

16. (S)-1-pyrroline-5-carboxylate:NADP+ oxidoreductase (MNXR32829_i), EC 1.5.1.12
   2 H2O + (S)-1-pyrroline-5-carboxylate + NADP(+) ⇌ H(+) + NADPH + L-glutamate  (intracellular)
   Genes: MIP_01978

17. acetyl-CoA:L-glutamate N-acetyltransferase (MNXR30582_i), EC 2.1.4.1, 2.3.1.1
   H(+) + CoA + N-acetyl-L-glutamate(2-) ⇌ acetyl-CoA(4-) + L-glutamate  (intracellular)
   Genes: MIP_04348 or MIP_05217

18. L-Glutamate 5-semialdehyde:NAD+ oxidoreductase (MNXR32297_i), EC 1.5.1.12
   H2O + L-glutamic 5-semialdehyde zwitterion + NAD(+) ⇌ 2 H(+) + NADH(2-) + L-glutamate  (intracellular)
   Genes: MIP_01978

19. ATP:L-glutamate 5-phosphotransferase (MNXR32778_i), EC 2.7.2.11
   ATP + L-glutamate ⇌ L-gamma-glutamyl phosphate(2-) + ADP  (intracellular)
   Genes: MIP_02532

20. L-glutamate-5-semialdehyde:NADP+ 5-oxidoreductase (phosphorylating) (MNXR2454_i), EC 1.2.1.41
   H(+) + L-gamma-glutamyl phosphate(2-) + NADPH ⇌ L-glutamic 5-semialdehyde zwitterion + NADP(+) + phosphate  (intracellular)
   Genes: MIP_02544

21. N-acetyl-L-glutamate-5-semialdehyde:NADP+ 5-oxidoreductase (phosphrylating) (MNXR571_i), EC 1.2.1.38
   H(+) + N-acetyl-L-gamma-glutamyl phosphate(3-) + NADPH ⇌ 2-acetamido-5-oxopentanoate + NADP(+) + phosphate  (intracellular)
   Genes: MIP_04349

22. L-Proline:NADP+ 5-oxidoreductase (MNXR55820_i), EC 1.5.1.2
   2 H(+) + (S)-1-pyrroline-5-carboxylate + NADPH ⇌ L-proline + NADP(+)  (intracellular)
   Genes: MIP_06890 or MIP_01980

23. trans-4-Hydroxy-L-proline:NADP+ 5-oxidoreductase (MNXR3012_i), EC 1.5.1.12, 1.5.1.2
   H(+) + H(+) + NADPH + 1-pyrroline-3-hydroxy-5-carboxylate ⇌ NADP(+) + trans-4-hydroxy-L-proline zwitterion  (intracellular)
   Genes: MIP_06890

24. trans-4-Hydroxy-L-proline:NAD+ 5-oxidoreductase (MNXR3011_i), EC 1.5.1.12, 1.5.1.2
   H(+) + H(+) + NADH(2-) + 1-pyrroline-3-hydroxy-5-carboxylate ⇌ NAD(+) + trans-4-hydroxy-L-proline zwitterion  (intracellular)
   Genes: MIP_06890

25. trans-4-Hydroxy-L-proline:(acceptor) oxidoreductase (MNXR59472_i), EC 1.5.-.-, 1.5.1.12, 1.5.99.8
   H(+) + FADH2 + 1-pyrroline-3-hydroxy-5-carboxylate ⇌ trans-4-hydroxy-L-proline zwitterion + FAD  (intracellular)
   Genes: MIP_06890

26. L-Proline:NAD+ 5-oxidoreductase (MNXR4062_i), EC 1.5.1.2, 1.5.99.8
   H(+) + H(+) + NADH(2-) + (S)-1-pyrroline-5-carboxylate ⇌ L-proline + NAD(+)  (intracellular)
   Genes: MIP_06890 or MIP_01980

27. L-1-Pyrroline-3-hydroxy-5-carboxylate:NAD+ oxidoreductase (MNXR26532_i), EC 1.5.1.-, 1.5.1.12
   2 H2O + NAD(+) + 1-pyrroline-3-hydroxy-5-carboxylate ⇌ H(+) + NADH(2-) + 4-hydroxy-L-glutamate(1-)  (intracellular)
   Genes: MIP_01978

28. L-1-Pyrroline-3-hydroxy-5-carboxylate:NADP+ oxidoreductase (MNXR26535_i), EC 1.5.1.12
   2 H2O + NADP(+) + 1-pyrroline-3-hydroxy-5-carboxylate ⇌ H(+) + 4-hydroxy-L-glutamate(1-) + NADPH  (intracellular)
   Genes: MIP_01978

29. L-erythro-4-Hydroxyglutamate:NAD+ oxidoreductase (MNXR54919_i), EC 1.5.1.12, 1.5.99.8
   H2O + L-4-hydroxyglutamate semialdehyde + NAD(+) ⇌ 2 H(+) + NADH(2-) + 4-hydroxy-L-glutamate(1-)  (intracellular)
   Genes: MIP_01978 or MIP_01980

30. L-proline:(acceptor) oxidoreductase (MNXR56693_i), EC 1.5.99.8
   H(+) + AH2 + (S)-1-pyrroline-5-carboxylate ⇌ L-proline + an oxidized electron acceptor  (intracellular)
   Genes: MIP_01980 or MIP_06890

31. R00135 (MNXR59113_i), EC 3.4.11.5
   H2O + a peptide ⇌ L-proline + a peptide  (intracellular)
   Genes: MIP_01253

32. L-arginine carboxy-lyase (agmatine-forming) (MNXR778_i), EC 4.1.1.19
   H(+) + L-argininium(1+) ⇌ CO(2) + agmatinium(2+)  (intracellular)
   Genes: MIP_04875

33. ATP:N-acetyl-L-glutamate 5-phosphotransferase (MNXR382_i), EC 2.7.2.8
   ATP + N-acetyl-L-glutamate(2-) ⇌ N-acetyl-L-gamma-glutamyl phosphate(3-) + ADP  (intracellular)
   Genes: MIP_04347

34. S-adenosylmethioninamine:spermidine 3-aminopropyltransferase (MNXR4895_i), EC 2.5.1.16, 2.5.1.22
   H(+) + 5'-S-methyl-5'-thioadenosine + spermine(4+) ⇌ spermidine(3+) + S-adenosylmethioninaminium  (intracellular)
   Genes: MIP_04989

35. S-adenosylmethioninamine:putrescine 3-aminopropyltransferase (MNXR4892_i), EC 2.5.1.16
   H(+) + spermidine(3+) + 5'-S-methyl-5'-thioadenosine ⇌ putrescine + S-adenosylmethioninaminium  (intracellular)
   Genes: MIP_04989